One subsystem of bg11-EX_photon_e478.046-treatment_0h_30Context_Model (extrevaro/e-merlin), a genome-scale metabolic model of an organism or community that the file does not name: 7 reactions and 5 genes.
The model file names no subsystems; reactions are grouped by the subsystem or pathway that their identifiers have in BiGG, VMH, KEGG or MetaCyc, so a group may be only a fragment of its pathway.

reaction | equation | compartment | EC | gene rule | PMID
Homogenitisate phytyltransferase | Homogentisate C8H7O4 + H+ + Phytyl diphosphate → CO2 + Diphosphate + 2-Methyl-6-phytylquinol | cytosol | 2.5.1.115 | SGL_RS08065 | -
2-methyl-6-phytylbenzoquinone methyltransferase | S-Adenosyl-L-methionine + 2-Methyl-6-phytylquinol ⇌ H+ + S-Adenosyl-L-homocysteine + 2,3-Dimethyl-5-phytylquinol | cytosol | 2.1.1.295 | SGL_RS11800 | -
Tocopherol cyclase (g) | 2,3-Dimethyl-5-phytylquinol ⇌ Gamma-Tocopherol | cytosol | 5.5.1.24 | SGL_RS08070 | -
Tocopherol O-methyltransferase | S-Adenosyl-L-methionine + Gamma-Tocopherol ⇌ H+ + S-Adenosyl-L-homocysteine + Alpha-Tocopherol | cytosol | 2.1.1.95 | SGL_RS15350 | -
Tocopherol O-methyltransferase(2) | S-Adenosyl-L-methionine + Delta-Tocopherol ⇌ H+ + S-Adenosyl-L-homocysteine + Beta-Tocopherol | cytosol | 2.1.1.95 | SGL_RS15350 | -
Tocopherol cyclase (d) | 2-Methyl-6-phytylquinol → Delta-Tocopherol | cytosol | 5.5.1.24 | SGL_RS08070 | -
1,4-dihydroxy-2-naphthoate phytyltransferase | 2 Oxidized ferredoxin + Phytyl diphosphate + 1,4-Dihydroxy-2-naphthoate → H+ + CO2 + Diphosphate + 2 Reduced ferredoxin + Demethylphylloquinone | cytosol | - | SGL_RS09385 | -

Genes: SGL_RS08065, SGL_RS11800, SGL_RS08070, SGL_RS15350, SGL_RS09385

Subsystem: Ubiquinone and other pterpenoids biosynthesis